Exchange and demand reactions in an organism or community that the file does not name
Subsystem of B_animalis_subsp_lactis_BL_04 (behzadk/ParaGEM), a genome-scale metabolic model of an organism or community that the file does not name. It holds 114 reactions.

Boundary reactions, extracellular space, both ways: (S)-Propane-1,2-diol; H2O; 1,4-alpha-D-glucan; H+; L-Leucine; L-alanine-D-glutamate-meso-2,6-diaminoheptanedioate; L-Alanine; Chloride; L-alanine-D-glutamate-meso-2,6-diaminoheptanedioate-D-alanine; Dextrin; L-Arabinose; L Arabinitol; 4-Aminobutanoate; Acetaldehyde; N-Acetyl-D-glucosamine; Acetate; Choline; Phosphate; Riboflavin; R Acetoin; Ammonium; Adenine; D-Alanyl-D-alanine; D-Alanine; L-Glutamine; Glycine; L-Serine; L-Arginine; Cys-Gly; Maltotriose; N-Acetyl-D-glucosamine(anhydrous)N-Acetylmuramic acid; Fe3+; L-Lysine; Ornithine; L-Phenylalanine; Potassium; L-Proline; Beta-Alanine; Benzoate; Calcium; Choline sulfate; Citrate; Magnesium; Mn2+; Co2+; Zinc; Succinate; Oxalate; CO2; Cu2+; L-Glutamate; Cytidine; Diacetyl; Decanoate (n-C10:0); Dihydroxyacetone; D-Serine; Hexadecanoate (n-C16:0); Tetradecanoate (n-C14:0); Ethanolamine; Fe2+; Folate; Fumarate; D-Glucosamine; D-Glucuronate; Beta-1,3/1,4-glucan (Barley, n=6, Glc beta1->3,4 Glc); Beta-1,3/1,4-glucan (Barley, n=4, Glc beta1->3,4 Glc); D-Glyceraldehyde; Glycolate; Glycerol; Guanine; Hydrogen sulfide; L-Histidine; Hypoxanthine; Isobutyrate; L-Isoleucine; Myo-Inositol; Alpha L Arabinan; Lactose; Laminaribiose; Two linked disacharide pentapeptide murein units (uncrosslinked, middle of chain); Two disacharide linked murein units, pentapeptide crosslinked tetrapeptide (A2pm->D-ala) (middle of chain); Two disacharide linked murein units, pentapeptide corsslinked tripeptide (A2pm->A2pm) (middle of chain); Three linked disacharide pentapeptide murein units (uncrosslinked, middle of chain); Three disacharide linked murein units (pentapeptide crosslinked tetrapeptide (A2pm->D-ala) tetrapeptide corsslinked tetrapeptide (A2pm->D-ala)) (middle of chain); Melibiose; L-Methionine; L-Methionine Sulfoxide; L-methionine-R-sulfoxide; Undecaprenyl-diphospho-N-acetylmuramoyl-(N-acetylglucosamine)-L-ala-D-glu-meso-2,6-diaminopimeloyl-D-ala-D-ala; Undecaprenyl diphosphate; NMN; Nitrite; Phosphoenolpyruvate; Pullulan (n=1200 repeat units, alpha-1,4 and alph-1,6 bounds); L-Tryptophan; L-Tyrosine; L-Valine; Raffinose; Spermidine; Salmochelin-S4-Fe-III; Salmochelin-S4; Shikimate; Sucrose; Thymidine; Trehalose; Uracil; Xanthine; Xanthosine; Xylan (4 backbone units, 1 glcur side chain); Xylotriose; D-Xylose; Xylobiose.

Boundary reactions, cytosol, leaves the system: 4-Hydroxy-benzyl alcohol; (2R,4S)-2-methyl-2,3,3,4-tetrahydroxytetrahydrofuran.